MD3 (SystemsBioinformatics/pub-data): genome-scale metabolic model of Lactiplantibacillus plantarum WCFS1
File MD3.mat in the GitHub repository SystemsBioinformatics/pub-data.

The model has 1140 reactions, 1262 metabolites and 698 genes. Metabolites by compartment: cytosol 1006, periplasm 146, extracellular space 109, compartment u 1.

Subsystems (reactions, genes):
- MetaDraft reactions usr-iNF517: 385, 339
- MetaDraft reactions usr-iML1515: 237, 119
- Exchange: 234, 216
- MetaDraft reactions usr-iYO844: 201, 106
- Transport: 120, 106
- Transport, Inner Membrane: 98, 42
- Reactions with no subsystem: 64, 43
- Amino acids and related molecules: 62, 13
- MetaDraft reactions usr-iHN637: 58, 36
- MetaDraft reactions usr-iSB619: 49, 34
- MetaDraft reactions usr-iAF987: 48, 8
- Cofactor and Prosthetic Group Biosynthesis: 42, 28
- Alternate Carbon Metabolism: 38, 36
- Nucleotide Salvage Pathway: 36, 16
- Carbohydrates and related molecules: 33, 18
- Amino Acid Metabolism: 33, 28
- MetaDraft reactions usr-iJN678: 32, 8
- Nucleotides and nucleic acids: 28, 11
- Glycerophospholipid Metabolism: 27, 4
- MetaDraft reactions usr-iSFxv_1172: 23, 9
- Fatty acid biosynthesis: 21, 3
- MetaDraft reactions usr-iLJ478: 18, 11
- MetaDraft reactions usr-iNJ661: 18, 9
- Cell Envelope Biosynthesis: 17, 9
- Folate Metabolism: 16, 12
- MetaDraft reactions usr-iYL1228: 15, 9
- Murein Recycling: 15, 6
- MetaDraft reactions usr-stm: 14, 13
- Fatty Acid  Biosynthesis: 14, 3
- MetaDraft reactions usr-iJB785: 14, 16
- MetaDraft reactions usr-iPC815: 13, 4
- Nucleotide Salvage Pathways: 12, 7
- MetaDraft reactions usr-iJN746: 11, 5
- Methionine Metabolism: 9, 8
- Cell wall: 8, 10
- Lipopolysaccharide Biosynthesis / Recycling: 8, 5
- Pyruvate metabolism: 8, 9
- Inorganic Ion Transport and Metabolism: 7, 4
- Murein Biosynthesis: 7, 4
- PHAs Metabolism: 7, 1
- Pyruvate Metabolism: 7, 6
- Lipids: 6, 4
- GlycolysisGluconeogenesis: 6, 8
- Glyoxylate Metabolism: 5, 2
- Arginine and Proline Metabolism: 5, 5
- Oxidative Phosphorylation: 5, 4
- Membrane bioenergetics: 4, 6
- Carbohydrate Metabolism: 4, 2
- Cysteine Metabolism: 4, 3
- Glycerolipid Metabolism: 4, 3
- MetaDraft reactions usr-iSbBS512_1146: 4, 2
- Unassigned: 4, 2
- Transport Inner Membrane: 4, 3
- Glycine and Serine Metabolism: 4, 3
- Vitamins Cofactor Biosynthesis: 4, 3
- Tyrosine, Tryptophan, and Phenylalanine Metabolism: 3, 1
- Other function: 3, 3
- Histidine metabolism: 3, 3
- Coenzymes and prosthetic groups: 3, 3
- Sterol Biosynthesis: 3, 3
- Cofactor biosynthesis: Thiamine (B1): 3, 2
- Tyrosine metabolism: 3, 3
- Galactose Metabolism: 3, 1
- Glycolysis/Gluconeogenesis: 3, 3
- Aminosugar Metabolism: 2, 2
- Tyrosine Tryptophan and Phenylalanine Metabolism: 2, 2
- Calvin cycle/Pentose phosphate pathway: 2, 1
- Oxidative phosphorylation: 2, 1
- tRNA modification: queuosine: 2, 2
- Carotenoid biosynthesis: 2, 1
- Lysine Metabolism: 2, 2
- Nucleotide Metabolism: 2, 2
- Peptidoglycan Metabolism: 2, 1
- Anaplerotic Pathway: 2, 2
- Lipopolysaccharide Biosynthesis,  Recycling: 2, 1
- iron metabolism: 2, 2
- Membrane Lipid Metabolism: 2, 2
- Murein lpp biosynthesis: 2, 2
- Vitamins and Cofactor Biosynthesis: 2, 1
- Valine leucine and isoleucine metabolism: 2, 1
- Phenylalanine Tyrosine Tryptophan Biosynthesis: 2, 1
- Pantothenate and CoA biosynthesis: 2, 1
- Cysteine and Methionine Metabolism: 2, 1
- Transport Extracellular: 2, 6
- aminophosphonate metabolism: 2, 2
- Cofactor Metabolism: 2, 1
- Purine Metabolism: 2, 1
- Phenylalanine, tyrosine and tryptophan biosynthesis: 2, 2
- Cplx Carb: 1, 1
- Fructose and Mannose Metabolism: 1, 1
- Porphyrin and chlorophyll metabolism: 1, 1
- Purine metabolism: 1, 1
- Pentose and Glucuronate Interconversions: 1, 1
- Glycerol Metabolism: 1, 1
- Glutamate metabolism: 1, 1
- Alanine, aspartate and glutamate metabolism: 1, 1
- Lipid Cell Wall Metabolism: 1, 1
- B-Ketoadipate pathway: 1, 1
- Alanine and aspartate metabolism: 1, 1
- PHB byosynthesis: 1, 1
- Cofactor biosynthesis: Lipoate biosynthesis: 1, 1
- Lipopolysaccharide/O-antigen Biosynthesis: 1, 1
- Energy Metabolism: 1, 1
- Membrane Metabolism: 1, 1
- tRNA charging: 1, 1
- Lysine Biosynthesis: 1, 1
- Putative: 1, 1
- Cofactor biosynthesis: Folate biosynthesis: 1, 1
- Other: 1, 1
- Purine and Pyrimidine Biosynthesis: 1, 1
- Putative Transporters: 1, 1
- Biomass and maintenance functions: 1, 2
- amino acid metabolism: 1, 1
- Threonine and Lysine Metabolism: 1, 1
- Benzoate degradation: 1, 1
- Aromatic Compound degradation: 1, 1
- Alternate Carbon source: 1, 3
- Methylglyoxal Metabolism: 1, 2
- Folate biosynthesis: 1, 1
- Pentose Phosphate Cycle: 1, 1
- Alanine and Aspartate Metabolism: 1, 1
- Glycerolipid metabolism: 1, 1
- Homogentisate Pathway: 1, 1
- Cofactor biosynthesis: Biotin biosynthesis: 1, 3
- Phosphate and sulfur: 1, 1
- Phenylalanine tyrosine and tryptophan biosynthesis: 1, 1
- Starch and Sucrose Metabolism: 1, 1
- TCA Cycle: 1, 3